Entner-Doudoroff pathway III (semi-phosphorylative) in an organism or community that the file does not name
Subsystem of GCA_010669225.1 (dienerlab/2026_strain_course), a genome-scale metabolic model of an organism or community that the file does not name. It holds 16 reactions and 8 genes.

reaction | equation | compartment | EC | gene rule | PMID
2-phospho-D-glycerate hydro-lyase (phosphoenolpyruvate-forming) | 2-Phospho-D-glycerate ⇌ H2O + Phosphoenolpyruvate | cytosol | 4.2.1.11 | CP048627_1_1185 | -
ATP:pyruvate 2-O-phosphotransferase | H+ + ADP + Phosphoenolpyruvate → Pyruvate + ATP | cytosol | 2.7.1.40 | CP048627_1_1184 | -
D-4-Hydroxy-2-oxoglutarate glyoxylate-lyase | (2R)-2-hydroxy-4-oxopentanedioate ⇌ Pyruvate + Glyoxalate | cytosol | 4.1.1.112 | CP048627_1_1512 or CP048627_1_1728 or CP048627_1_1908 | -
GTP:pyruvate 2-O-phosphotransferase | H+ + Phosphoenolpyruvate + GDP → Pyruvate + GTP | cytosol | 2.7.1.40 | CP048627_1_1184 | -
CTP:pyruvate 2-O-phosphotransferase | H+ + Phosphoenolpyruvate + CDP → Pyruvate + CTP | cytosol | 2.7.1.40 | CP048627_1_1184 | -
UTP:pyruvate 2-O-phosphotransferase | H+ + UDP + Phosphoenolpyruvate → Pyruvate + UTP | cytosol | 2.7.1.40 | CP048627_1_1184 | -
ITP:pyruvate 2-O-phosphotransferase | H+ + Phosphoenolpyruvate + IDP → Pyruvate + ITP | cytosol | 2.7.1.40 | CP048627_1_1184 | -
dATP:pyruvate 2-O-phosphotransferase | H+ + Phosphoenolpyruvate + dADP → Pyruvate + dATP | cytosol | 2.7.1.40 | CP048627_1_1184 | -
dGTP:pyruvate 2-O-phosphotransferase | H+ + Phosphoenolpyruvate + dGDP → Pyruvate + dGTP | cytosol | 2.7.1.40 | CP048627_1_1184 | -
NTP:pyruvate O2-phosphotransferase | H+ + Phosphoenolpyruvate + NDP → Pyruvate + NTP | cytosol | 2.7.1.40 | CP048627_1_1184 | -
D-glyceraldehyde 3-phosphate:NADP+ oxidoreductase | H2O + NADP + Glyceraldehyde3-phosphate → 2 H+ + NADPH + 3-Phosphoglycerate | cytosol | 1.2.1.9 | - | -
2-Phospho-D-glycerate 2,3-phosphomutase | 2-Phospho-D-glycerate ⇌ 3-Phosphoglycerate | cytosol | 5.4.2.12 | CP048627_1_1181 | -
D-gluconate hydro-lyase (2-dehydro-3-deoxy-D-gluconate-forming) | GLCN → H2O + 2-keto-3-deoxygluconate | cytosol | 4.2.1.140, 4.2.1.39 | CP048627_1_2244 | -
ATP:2-dehydro-3-deoxy-D-gluconate 6-phosphotransferase | ATP + 2-keto-3-deoxygluconate → H+ + ADP + 2-Keto-3-deoxy-6-phosphogluconate | cytosol | 2.7.1.178, 2.7.1.45 | CP048627_1_330 | -
ATP:2-dehydro-3-deoxy-D-gluconate 6-phosphotransferase | ATP + 2-keto-3-deoxygluconate → H+ + ADP + 2-Dehydro-3-deoxy-D-galactonate 6-phosphate | cytosol | 2.7.1.178, 2.7.1.45 | CP048627_1_330 | -
3-Phospho-D-erythronate hydro-lyase | 3-Phospho-D-erythronate ⇌ H2O + Phosphoenol-4-deoxy-3-tetrulosonate | cytosol | 4.2.1.11 | CP048627_1_1185 | -

Genes: CP048627_1_1184, CP048627_1_1185, CP048627_1_1181, CP048627_1_2244, CP048627_1_330, CP048627_1_1512, CP048627_1_1728, CP048627_1_1908